De Novo Triacylglycerol Biosynthesis TG(18:0/18:1(9Z)/18:3(9Z,12Z,15Z)) (SMP0086056, PW087075)

Organism: Caenorhabditis elegans
Category: Metabolic

Summary:
A triglyceride (TG, triacylglycerol, TAG, or triacylglyceride) is an ester derived from glycerol and three fatty acids. Triglycerides are the main constituents of body fat in humans and other animals, as well as vegetable fat (Wikipedia). De novo biosynthesis of triglycerides is also known as the phosphatidic acid pathway. All membrane-localized enzymes are coloured dark green in the image. First, dihydroxyacetone phosphate (or glycerone phosphate) from glycolysis is used by the cytoplasmic enzyme glycerol-3-phosphate dehydrogenase [NAD(+)] to synthesize sn-glycerol 3-phosphate. Second, the mitochondrial outer membrane enzyme glycerol-3-phosphate acyltransferase esterifies an acyl-group to the sn-1 position of sn-glycerol 3-phosphate to form 1-acyl-sn-glycerol 3-phosphate (lysophosphatidic acid or LPA). The next three steps are localized to the endoplasmic reticulum membrane. The enzyme 1-acyl-sn-glycerol-3-phosphate acyltransferase converts LPA into phosphatidic acid (1,2-diacyl-sn-glycerol 3-phosphate) by esterifying an acyl-group to the sn-2 position of the glycerol backbone. Next, phosphatidate phosphatase catalyzes the conversion of phosphatidic acid into diacylglycerol. Last, the enzyme diacylglycerol O-acyltransferase synthesizes triacylglycerol from diacylglycerol and a fatty acyl-CoA.

Proteins:
Probable glycerol-3-phosphate dehydrogenase 2 (gpdh-2, P34517); O-acyltransferase (mboa-2, Q9NCE1); LiPIN (Mammalian lipodystrophy associated) homolog (lpin-1, Q9XXT5); Putative 1-acyl-sn-glycerol-3-phosphate acyltransferase acl-1 (acl-1, Q93841); Probable glycerol-3-phosphate acyltransferase, mitochondrial (acl-6, Q22949)

Metabolites:
Coenzyme A; DG(18:0/18:1(9Z)/0:0); Dihydroxyacetone phosphate; Glycerol 3-phosphate; Hydrogen Ion; LPA(18:0/0:0); NAD; NADH; Oleoyl-CoA; PA(18:0/18:1(9Z)); Phosphate; Stearoyl-CoA; TG(18:0/18:1(9Z)/18:3(9Z,12Z,15Z)); Water; alpha-Linolenoyl-CoA

Reactions and transport:
1. NADH + Dihydroxyacetone phosphate + Hydrogen Ion => NAD + Glycerol 3-phosphate; catalysed by Glycerol-3-phosphate dehydrogenase [NAD(+)], cytoplasmic (gpdh-2)
2. Stearoyl-CoA + Glycerol 3-phosphate => Coenzyme A + LPA(18:0/0:0); catalysed by Probable glycerol-3-phosphate acyltransferase, mitochondrial (acl-6)
3. Transport: LPA(18:0/0:0) [Mitochondrial Outer Membrane] => LPA(18:0/0:0) [Endoplasmic Reticulum Membrane]
4. LPA(18:0/0:0) + Oleoyl-CoA => Coenzyme A + PA(18:0/18:1(9Z)); catalysed by Putative 1-acyl-sn-glycerol-3-phosphate acyltransferase acl-1 (acl-1)
5. Water + PA(18:0/18:1(9Z)) => DG(18:0/18:1(9Z)/0:0) + Phosphate; catalysed by LiPIN (Mammalian lipodystrophy associated) homolog (lpin-1)
6. DG(18:0/18:1(9Z)/0:0) + alpha-Linolenoyl-CoA => Coenzyme A + TG(18:0/18:1(9Z)/18:3(9Z,12Z,15Z)); catalysed by O-acyltransferase (mboa-2)

Linked pathways:
Glycolysis via Dihydroxyacetone phosphate